A KEGG organism pathway
Organism: Mycoplasma putrefaciens Mput9231 (Prokaryotes > Bacteria > Mycoplasmatota > Mycoplasma)
Genes are placed on KEGG's reference pathway by orthology. The organism may not use every step.
Only part of this genome's gene assignments is listed here.

## Reactions
* D-Glucose 1-phosphate <=> D-Glucose 6-phosphate (R08639, EC 5.4.2.2). Catalysed by phosphoglucomutase: manB (MPUT9231_6200).

This pathway is Streptomycin biosynthesis - Mycoplasma putrefaciens Mput9231.
KEGG pathway mput00521
Class: Metabolism > Biosynthesis of other secondary metabolites
